blankName (saracardoso/Metabolic_Models): Transport reactions (part 15 of 21)
Organism: Homo sapiens
4034 reactions and 586 genes.

2880. Transport of L-Pipecolic Acid by Sodium Symport, Intracellular (MAR10385)
   Na+ [cytosol] + L-pipecolate [cytosol] <=> L-pipecolate [peroxisome] + Na+ [peroxisome]
   Evidence: PMID 7464982

2881. Transport of Lathosterol, Energy Dependant (MAR10386)
   ATP [cytosol] + H2O [cytosol] + lathosterol [cytosol] => ADP [cytosol] + H+ [cytosol] + Pi [cytosol] + lathosterol [extracellular] Closed in the default model.

2882. Transport of Lathosterol, Diffusion (MAR10387)
   lathosterol [cytosol] <=> lathosterol [extracellular]

2883. Transport of (R)-Mevalonate (MAR10388)
   (R)-mevalonate [cytosol] <=> (R)-mevalonate [extracellular]
   Evidence: PMID 3643925

2884. Transport of N- (Omega)-Hydroxyarginine, Diffusion (MAR10391)
   N-(omega)-hydroxyarginine [cytosol] => N-(omega)-hydroxyarginine [extracellular] Closed in the default model.

2885. Transport of Phenylacetate by Diffusion (MAR10393)
   phenylacetate [cytosol] <=> phenylacetate [extracellular]

2886. Transport of Erythro-5-Hydroxy-L-Lysinium, Diffusion (MAR10394)
   L-hydroxylysine [cytosol] <=> L-hydroxylysine [extracellular]

2887. Transport of O-Phospho-L-Serine, Diffusion (MAR10396)
   3-phosphoserine [cytosol] <=> 3-phosphoserine [extracellular]

2888. Transport of L-Saccharopinate, Intracellular (MAR10397)
   saccharopine [cytosol] => saccharopine [mitochondria] Closed in the default model.

2889. Transport of L-Saccharopinate, Extracellular (MAR10398)
   saccharopine [cytosol] => saccharopine [extracellular] Closed in the default model.

2890. Transport of Sebacic Acid by Diffusion (MAR10399)
   Sebacicacid [cytosol] <=> Sebacicacid [extracellular]
   Evidence: PMID 20086080, 16829065, 19801636, 10446294

2891. Transport of Suberic Acid by Diffusion (MAR10400)
   Suberic Acid [cytosol] <=> Suberic Acid [extracellular]
   Evidence: PMID 20086080, 16829065, 19801636, 10446294

2892. Transport of Cis-5, 8-Tetradecadienoic Acid, Active Transport (MAR10401)
   ATP [cytosol] + H2O [cytosol] + Cia-5,8, Tetradecadienoic Acid [cytosol] => ADP [cytosol] + H+ [cytosol] + Pi [cytosol] + Cia-5,8, Tetradecadienoic Acid [extracellular]
   Evidence: PMID 24653705, 9831619, 5555776, 23104810 Closed in the default model.

2893. Transport of Cis-5, 8-Tetradecadienoic Acid, Diffusion (MAR10402)
   Cia-5,8, Tetradecadienoic Acid [cytosol] => Cia-5,8, Tetradecadienoic Acid [extracellular] Closed in the default model.

2894. Transport of L-Threonate by Active Transport (MAR10404)
   ATP [cytosol] + H2O [cytosol] + threonate [cytosol] => ADP [cytosol] + H+ [cytosol] + Pi [cytosol] + threonate [extracellular]
   Evidence: PMID 10420182 Closed in the default model.

2895. Transport of Urocanate (MAR10408)
   urocanate [cytosol] <=> urocanate [extracellular]

2896. Transport of W-Hydroxyl Arachidonic Acid, Intracellular (MAR10411)
   10-HETE [endoplasmic reticulum] + ATP [endoplasmic reticulum] + H2O [endoplasmic reticulum] => 10-HETE [cytosol] + ADP [endoplasmic reticulum] + H+ [endoplasmic reticulum] + Pi [endoplasmic reticulum]
   Evidence: PMID 24653705, 9831619, 5555776, 23104810 Closed in the default model.

2897. Transport of Acetyl Isoleucine, Intracellular (MAR10413)
   Acetyl Isoleucine (Chemspider Id: 9964364) [mitochondria] => Acetyl Isoleucine (Chemspider Id: 9964364) [cytosol] Closed in the default model.

2898. Transport of Acetyl Isoleucine, Extracellular (MAR10414)
   Acetyl Isoleucine (Chemspider Id: 9964364) [cytosol] => Acetyl Isoleucine (Chemspider Id: 9964364) [extracellular] Closed in the default model.

2899. Transport of Acetyl Leucine, Intracellular (MAR10417)
   N-Acetylleucine [mitochondria] => N-Acetylleucine [cytosol] Closed in the default model.

2900. Transport of Acetyl Leucine, Extracellular (MAR10418)
   N-Acetylleucine [cytosol] => N-Acetylleucine [extracellular] Closed in the default model.

2901. Transport of Acetyl Homoserine, Intracellular (MAR10420)
   Acetylhomoserine [mitochondria] => Acetylhomoserine [cytosol] Closed in the default model.

2902. Transport of Acetyl Homoserine, Extracellular (MAR10421)
   Acetylhomoserine [cytosol] => Acetylhomoserine [extracellular] Closed in the default model.

2903. Transport of Phenylacetylglycine, Extracellular (MAR10423)
   Phenylacetylglycine_phacgly [cytosol] => Phenylacetylglycine_phacgly [extracellular] Closed in the default model.

2904. Transport of Estriol (MAR10425)
   ATP [cytosol] + estriol [cytosol] + H2O [cytosol] => ADP [cytosol] + estriol [extracellular] + H+ [cytosol] + Pi [cytosol]
   Evidence: PMID 19489700 Closed in the default model.

2905. P-Cresol Uptake into the Liver (MAR10465)
   P-Cresol [extracellular] => P-Cresol [cytosol]
   Evidence: PMID 21343587

2906. Transport of Trehalose, Reversible (MAR10481)
   trehalose [extracellular] => trehalose [cytosol]
   Evidence: PMID 12065209 Closed in the default model.

2907. Transport of 16Alpha-Hydroxyestrone (MAR10482)
   16alpha-hydroxyestrone [cytosol] <=> 16alpha-hydroxyestrone [extracellular]
   Evidence: PMID 24870542

2908. Transport of Maltotetraose, Reversible (MAR10484)
   maltotetraose [extracellular] <=> maltotetraose [cytosol]
   Evidence: PMID 24870542

2909. Transport of 6,7-Dihydrobiopterin (MAR10488)
   dihydrobiopterin [cytosol] <=> dihydrobiopterin [extracellular]
   Evidence: PMID 24870542

2910. Transport of AlaArgCys, Extracellular (MAR10739)
   H+ [extracellular] + Alanyl-Arginyl-Cysteine [extracellular] => H+ [cytosol] + Alanyl-Arginyl-Cysteine [cytosol]
   Genes: SLC15A1 or SLC15A2 Closed in the default model.

2911. Transport of AlaArgGly, Extracellular (MAR10740)
   H+ [extracellular] + Alanyl-Arginyl-Glycine [extracellular] => H+ [cytosol] + Alanyl-Arginyl-Glycine [cytosol]
   Genes: SLC15A1 or SLC15A2 Closed in the default model.

2912. Transport of AlaAsnLeu, Extracellular (MAR10741)
   H+ [extracellular] + Alanyl-Asparaginyl-Leucine [extracellular] => H+ [cytosol] + Alanyl-Asparaginyl-Leucine [cytosol]
   Genes: SLC15A1 or SLC15A2 Closed in the default model.

2913. Transport of AlaGlyLys, Extracellular (MAR10742)
   H+ [extracellular] + Alanyl-Glycyl-Lysine [extracellular] => H+ [cytosol] + Alanyl-Glycyl-Lysine [cytosol]
   Genes: SLC15A1 or SLC15A2 Closed in the default model.

2914. Transport of AlaHisAla, Extracellular (MAR10743)
   H+ [extracellular] + Alanyl-Histidyl-Alanine [extracellular] => H+ [cytosol] + Alanyl-Histidyl-Alanine [cytosol]
   Genes: SLC15A1 or SLC15A2 Closed in the default model.

2915. Transport of AlaLysThr, Extracellular (MAR10744)
   H+ [extracellular] + Alanyl-Lysine-Threonine [extracellular] => H+ [cytosol] + Alanyl-Lysine-Threonine [cytosol]
   Genes: SLC15A1 or SLC15A2 Closed in the default model.

2916. Transport of ArgAlaAla, Extracellular (MAR10745)
   H+ [extracellular] + Arginyl-Alanyl-Alanine [extracellular] => H+ [cytosol] + Arginyl-Alanyl-Alanine [cytosol]
   Genes: SLC15A1 or SLC15A2 Closed in the default model.

2917. Transport of ArgAlaPhe, Extracellular (MAR10746)
   H+ [extracellular] + Arginyl-Alanine-Phenylalanine [extracellular] => H+ [cytosol] + Arginyl-Alanine-Phenylalanine [cytosol]
   Genes: SLC15A1 or SLC15A2 Closed in the default model.

2918. Transport of ArgAlaThr, Extracellular (MAR10747)
   H+ [extracellular] + Arginyl-Alanyl-Threonine [extracellular] => H+ [cytosol] + Arginyl-Alanyl-Threonine [cytosol]
   Genes: SLC15A1 or SLC15A2 Closed in the default model.

2919. Transport of ArgArg, Extracellular (MAR10748)
   H+ [extracellular] + Arginyl-Arginine [extracellular] => H+ [cytosol] + Arginyl-Arginine [cytosol]
   Genes: SLC15A1 or SLC15A2 Closed in the default model.

2920. Transport of ArgArgLys, Extracellular (MAR10749)
   H+ [extracellular] + Arginyl-Arginyl-Lysine [extracellular] => H+ [cytosol] + Arginyl-Arginyl-Lysine [cytosol]
   Genes: SLC15A1 or SLC15A2 Closed in the default model.

2921. Transport of ArgArgMet, Extracellular (MAR10750)
   H+ [extracellular] + Arginyl-Arginyl-Metheonine [extracellular] => H+ [cytosol] + Arginyl-Arginyl-Metheonine [cytosol]
   Genes: SLC15A1 or SLC15A2 Closed in the default model.

2922. Transport of ArgCysGly, Extracellular (MAR10751)
   H+ [extracellular] + Arginyl-Cystinyl-Glycine [extracellular] => H+ [cytosol] + Arginyl-Cystinyl-Glycine [cytosol]
   Genes: SLC15A1 or SLC15A2 Closed in the default model.

2923. Transport of ArgCysSer, Extracellular (MAR10752)
   H+ [extracellular] + Arginyl-Cystinyl-Serine [extracellular] => H+ [cytosol] + Arginyl-Cystinyl-Serine [cytosol]
   Genes: SLC15A1 or SLC15A2 Closed in the default model.

2924. Transport of ArgGluGlu, Extracellular (MAR10753)
   H+ [extracellular] + Arginyl-Glutamyl-Glutamate [extracellular] => H+ [cytosol] + Arginyl-Glutamyl-Glutamate [cytosol]
   Genes: SLC15A1 or SLC15A2 Closed in the default model.

2925. Transport of ArgGluPro, Extracellular (MAR10754)
   H+ [extracellular] + Arginyl-Glutamyl-Proline [extracellular] => H+ [cytosol] + Arginyl-Glutamyl-Proline [cytosol]
   Genes: SLC15A1 or SLC15A2 Closed in the default model.

2926. Transport of ArgGlyGly, Extracellular (MAR10755)
   H+ [extracellular] + Arginyl-Glycyl-Glycine [extracellular] => H+ [cytosol] + Arginyl-Glycyl-Glycine [cytosol]
   Genes: SLC15A1 or SLC15A2 Closed in the default model.

2927. Transport of ArgHisThr, Extracellular (MAR10756)
   H+ [extracellular] + Arginyl-Histidyl-Threonine [extracellular] => H+ [cytosol] + Arginyl-Histidyl-Threonine [cytosol]
   Genes: SLC15A1 or SLC15A2 Closed in the default model.

2928. Transport of ArgLeuPhe, Extracellular (MAR10757)
   H+ [extracellular] + Arginyl-Leucyl-Phenylalanine [extracellular] => H+ [cytosol] + Arginyl-Leucyl-Phenylalanine [cytosol]
   Genes: SLC15A1 or SLC15A2 Closed in the default model.

2929. Transport of ArgLysAsp, Extracellular (MAR10758)
   H+ [extracellular] + Arginyl-Lysyl-Aspartate [extracellular] => H+ [cytosol] + Arginyl-Lysyl-Aspartate [cytosol]
   Genes: SLC15A1 or SLC15A2 Closed in the default model.

2930. Transport of ArgPheArg, Extracellular (MAR10759)
   H+ [extracellular] + Arginyl-Phenylalanine-Arginine [extracellular] => H+ [cytosol] + Arginyl-Phenylalanine-Arginine [cytosol]
   Genes: SLC15A1 or SLC15A2 Closed in the default model.

2931. Transport of ArgProMet, Extracellular (MAR10760)
   H+ [extracellular] + Arginyl-Prolyl-Methionine [extracellular] => H+ [cytosol] + Arginyl-Prolyl-Methionine [cytosol]
   Genes: SLC15A1 or SLC15A2 Closed in the default model.

2932. Transport of ArgProThr, Extracellular (MAR10761)
   H+ [extracellular] + Arginyl-Prolyl-Threonine [extracellular] => H+ [cytosol] + Arginyl-Prolyl-Threonine [cytosol]
   Genes: SLC15A1 or SLC15A2 Closed in the default model.

2933. Transport of ArgSerSer, Extracellular (MAR10762)
   H+ [extracellular] + Arginyl-Seryl-Serine [extracellular] => H+ [cytosol] + Arginyl-Seryl-Serine [cytosol]
   Genes: SLC15A1 or SLC15A2 Closed in the default model.

2934. Transport of ArgtyrVal, Extracellular (MAR10763)
   H+ [extracellular] + Argtyrval [extracellular] => H+ [cytosol] + Argtyrval [cytosol]
   Genes: SLC15A1 or SLC15A2 Closed in the default model.

2935. Transport of ArgValCys, Extracellular (MAR10764)
   H+ [extracellular] + Arginyl-Valyl-Cysteine [extracellular] => H+ [cytosol] + Arginyl-Valyl-Cysteine [cytosol]
   Genes: SLC15A1 or SLC15A2 Closed in the default model.

2936. Transport of ArgValTrp, Extracellular (MAR10765)
   H+ [extracellular] + Arginyl-Valyl-Tryptophan [extracellular] => H+ [cytosol] + Arginyl-Valyl-Tryptophan [cytosol]
   Genes: SLC15A1 or SLC15A2 Closed in the default model.

2937. Transport of AsnAsnArg, Extracellular (MAR10766)
   H+ [extracellular] + Asparaginyl-Asparaginyl-Arginine [extracellular] => H+ [cytosol] + Asparaginyl-Asparaginyl-Arginine [cytosol]
   Genes: SLC15A1 or SLC15A2 Closed in the default model.

2938. Transport of AsnCysCys, Extracellular (MAR10767)
   H+ [extracellular] + Asparaginyl-Cysteinyl-Cysteine [extracellular] => H+ [cytosol] + Asparaginyl-Cysteinyl-Cysteine [cytosol]
   Genes: SLC15A1 or SLC15A2 Closed in the default model.

2939. Transport of AsnMetPro, Extracellular (MAR10768)
   H+ [extracellular] + Asparaginyl-Methionyl-Proline [extracellular] => H+ [cytosol] + Asparaginyl-Methionyl-Proline [cytosol]
   Genes: SLC15A1 or SLC15A2 Closed in the default model.

2940. Transport of AsnPheAsp, Extracellular (MAR10769)
   H+ [extracellular] + Asparaginyl-Phenylalanyl-Aspartate [extracellular] => H+ [cytosol] + Asparaginyl-Phenylalanyl-Aspartate [cytosol]
   Genes: SLC15A1 or SLC15A2 Closed in the default model.

2941. Transport of AsnPheCys, Extracellular (MAR10770)
   H+ [extracellular] + Asparaginyl-Phenylalanyl-Cysteine [extracellular] => H+ [cytosol] + Asparaginyl-Phenylalanyl-Cysteine [cytosol]
   Genes: SLC15A1 or SLC15A2 Closed in the default model.

2942. Transport of AsntyrGly, Extracellular (MAR10771)
   H+ [extracellular] + Asparaginyl-Tyrosyl-Glycine [extracellular] => H+ [cytosol] + Asparaginyl-Tyrosyl-Glycine [cytosol]
   Genes: SLC15A1 or SLC15A2 Closed in the default model.

2943. Transport of AsntyrPhe, Extracellular (MAR10772)
   H+ [extracellular] + Asparaginyl-Tyrosyl-Phenylalanine [extracellular] => H+ [cytosol] + Asparaginyl-Tyrosyl-Phenylalanine [cytosol]
   Genes: SLC15A1 or SLC15A2 Closed in the default model.

2944. Transport of AsntyrThr, Extracellular (MAR10773)
   H+ [extracellular] + Asparaginyl-Tyrosyl-Threonine [extracellular] => H+ [cytosol] + Asparaginyl-Tyrosyl-Threonine [cytosol]
   Genes: SLC15A1 or SLC15A2 Closed in the default model.

2945. Transport of AspAlaArg, Extracellular (MAR10774)
   H+ [extracellular] + Asparaginyl-Alanyl-Arginine [extracellular] => H+ [cytosol] + Asparaginyl-Alanyl-Arginine [cytosol]
   Genes: SLC15A1 or SLC15A2 Closed in the default model.

2946. Transport of AspAsnGlu, Extracellular (MAR10775)
   H+ [extracellular] + Aspartyl-Asparaginyl-Glutamate [extracellular] => H+ [cytosol] + Aspartyl-Asparaginyl-Glutamate [cytosol]
   Genes: SLC15A1 or SLC15A2 Closed in the default model.

2947. Transport of AspGlu, Extracellular (MAR10776)
   H+ [extracellular] + Aspartyl-Glutamate [extracellular] => H+ [cytosol] + Aspartyl-Glutamate [cytosol]
   Genes: SLC15A1 or SLC15A2 Closed in the default model.

2948. Transport of AspGluPro, Extracellular (MAR10777)
   H+ [extracellular] + Aspartyl-Glutamyl-Proline [extracellular] => H+ [cytosol] + Aspartyl-Glutamyl-Proline [cytosol]
   Genes: SLC15A1 or SLC15A2 Closed in the default model.

2949. Transport of AspGluTrp, Extracellular (MAR10778)
   H+ [extracellular] + Aspartyl-Glutamyl-Tryptophan [extracellular] => H+ [cytosol] + Aspartyl-Glutamyl-Tryptophan [cytosol]
   Genes: SLC15A1 or SLC15A2 Closed in the default model.

2950. Transport of AspHisCys, Extracellular (MAR10779)
   H+ [extracellular] + Aspartyl-Histidyl-Cysteine [extracellular] => H+ [cytosol] + Aspartyl-Histidyl-Cysteine [cytosol]
   Genes: SLC15A1 or SLC15A2 Closed in the default model.

2951. Transport of AspHisPro, Extracellular (MAR10780)
   H+ [extracellular] + Aspartyl-Histidyl-Proline [extracellular] => H+ [cytosol] + Aspartyl-Histidyl-Proline [cytosol]
   Genes: SLC15A1 or SLC15A2 Closed in the default model.

2952. Transport of AspLysGlu, Extracellular (MAR10781)
   H+ [extracellular] + Aspartyl-Lysyl-Glutamate [extracellular] => H+ [cytosol] + Aspartyl-Lysyl-Glutamate [cytosol]
   Genes: SLC15A1 or SLC15A2 Closed in the default model.

2953. Transport of AspLysHis, Extracellular (MAR10782)
   H+ [extracellular] + Aspartyl-Lysyl-Histidine [extracellular] => H+ [cytosol] + Aspartyl-Lysyl-Histidine [cytosol]
   Genes: SLC15A1 or SLC15A2 Closed in the default model.

2954. Transport of AspMetAsp, Extracellular (MAR10783)
   H+ [extracellular] + Aspartyl-Methionyl-Aspartate [extracellular] => H+ [cytosol] + Aspartyl-Methionyl-Aspartate [cytosol]
   Genes: SLC15A1 or SLC15A2 Closed in the default model.

2955. Transport of AspProLys, Extracellular (MAR10784)
   H+ [extracellular] + Aspartyl-Prolyl-Lysine [extracellular] => H+ [cytosol] + Aspartyl-Prolyl-Lysine [cytosol]
   Genes: SLC15A1 or SLC15A2 Closed in the default model.

2956. Transport of AspValAsn, Extracellular (MAR10785)
   H+ [extracellular] + Aspartyl-Valyl-Asparagine [extracellular] => H+ [cytosol] + Aspartyl-Valyl-Asparagine [cytosol]
   Genes: SLC15A1 or SLC15A2 Closed in the default model.

2957. Transport of CysAsnMet, Extracellular (MAR10786)
   H+ [extracellular] + Cystyl-Asparaginyl-Methionine [extracellular] => H+ [cytosol] + Cystyl-Asparaginyl-Methionine [cytosol]
   Genes: SLC15A1 or SLC15A2 Closed in the default model.

2958. Transport of CysAspPhe, Extracellular (MAR10787)
   H+ [extracellular] + Cystyl-Aspartyl-Phenylalanine [extracellular] => H+ [cytosol] + Cystyl-Aspartyl-Phenylalanine [cytosol]
   Genes: SLC15A1 or SLC15A2 Closed in the default model.

2959. Transport of CysCys, Extracellular (MAR10788)
   H+ [extracellular] + Cystyl-Cysteine [extracellular] => H+ [cytosol] + Cystyl-Cysteine [cytosol]
   Genes: SLC15A1 or SLC15A2 Closed in the default model.

2960. Transport of CysGlnMet, Extracellular (MAR10789)
   H+ [extracellular] + Cystyl-Glutaminyl-Methionine [extracellular] => H+ [cytosol] + Cystyl-Glutaminyl-Methionine [cytosol]
   Genes: SLC15A1 or SLC15A2 Closed in the default model.

2961. Transport of CysGluHis, Extracellular (MAR10790)
   H+ [extracellular] + Cystyl-Glutamyl-Histidine [extracellular] => H+ [cytosol] + Cystyl-Glutamyl-Histidine [cytosol]
   Genes: SLC15A1 or SLC15A2 Closed in the default model.

2962. Transport of CysGluTrp, Extracellular (MAR10791)
   H+ [extracellular] + Cystyl-Glutamyl-Tryptophan [extracellular] => H+ [cytosol] + Cystyl-Glutamyl-Tryptophan [cytosol]
   Genes: SLC15A1 or SLC15A2 Closed in the default model.

2963. Transport of CysLeuThr, Extracellular (MAR10792)
   H+ [extracellular] + Cystyl-Leucyl-Threonine [extracellular] => H+ [cytosol] + Cystyl-Leucyl-Threonine [cytosol]
   Genes: SLC15A1 or SLC15A2 Closed in the default model.

2964. Transport of CysSerMet, Extracellular (MAR10793)
   H+ [extracellular] + Cystyl-Seryl-Methionine [extracellular] => H+ [cytosol] + Cystyl-Seryl-Methionine [cytosol]
   Genes: SLC15A1 or SLC15A2 Closed in the default model.

2965. Transport of CystyrAsn, Extracellular (MAR10794)
   H+ [extracellular] + Cystyl-Tyrosyl-Asparagine [extracellular] => H+ [cytosol] + Cystyl-Tyrosyl-Asparagine [cytosol]
   Genes: SLC15A1 or SLC15A2 Closed in the default model.

2966. Transport of GlnAsnGln, Extracellular (MAR10795)
   H+ [extracellular] + Glutaminyl-Asparaginyl-Glutamine [extracellular] => H+ [cytosol] + Glutaminyl-Asparaginyl-Glutamine [cytosol]
   Genes: SLC15A1 or SLC15A2 Closed in the default model.

2967. Transport of GlnHisHis, Extracellular (MAR10796)
   H+ [extracellular] + Glutaminyl-Histidyl-Histidine [extracellular] => H+ [cytosol] + Glutaminyl-Histidyl-Histidine [cytosol]
   Genes: SLC15A1 or SLC15A2 Closed in the default model.

2968. Transport of GlnHisLys, Extracellular (MAR10797)
   H+ [extracellular] + Glutaminyl-Histidyl-Lysine [extracellular] => H+ [cytosol] + Glutaminyl-Histidyl-Lysine [cytosol]
   Genes: SLC15A1 or SLC15A2 Closed in the default model.

2969. Transport of GlnLysLys, Extracellular (MAR10798)
   H+ [extracellular] + Glutaminyl-Lysyl-Lysine [extracellular] => H+ [cytosol] + Glutaminyl-Lysyl-Lysine [cytosol]
   Genes: SLC15A1 or SLC15A2 Closed in the default model.

2970. Transport of GlnLysTrp, Extracellular (MAR10799)
   H+ [extracellular] + Glutaminyl-Lysyl-Tryptophan [extracellular] => H+ [cytosol] + Glutaminyl-Lysyl-Tryptophan [cytosol]
   Genes: SLC15A1 or SLC15A2 Closed in the default model.

2971. Transport of GlnProGlu, Extracellular (MAR10800)
   H+ [extracellular] + Glutaminyl-Prolyl-Glutamate [extracellular] => H+ [cytosol] + Glutaminyl-Prolyl-Glutamate [cytosol]
   Genes: SLC15A1 or SLC15A2 Closed in the default model.

2972. Transport of GlnTrpGlu, Extracellular (MAR10801)
   H+ [extracellular] + Glutaminyl-Tryptophanyl-Glutamate [extracellular] => H+ [cytosol] + Glutaminyl-Tryptophanyl-Glutamate [cytosol]
   Genes: SLC15A1 or SLC15A2 Closed in the default model.

2973. Transport of GlntyrLeu, Extracellular (MAR10802)
   H+ [extracellular] + Glutaminyl-Tyrosyl-Leucine [extracellular] => H+ [cytosol] + Glutaminyl-Tyrosyl-Leucine [cytosol]
   Genes: SLC15A1 or SLC15A2 Closed in the default model.

2974. Transport of GluArgLeu, Extracellular (MAR10803)
   H+ [extracellular] + Glutaminyl-Arginyl-Leucine [extracellular] => H+ [cytosol] + Glutaminyl-Arginyl-Leucine [cytosol]
   Genes: SLC15A1 or SLC15A2 Closed in the default model.

2975. Transport of GluAsnLeu, Extracellular (MAR10804)
   H+ [extracellular] + Glutaminyl-Asparaginyl-Leucine [extracellular] => H+ [cytosol] + Glutaminyl-Asparaginyl-Leucine [cytosol]
   Genes: SLC15A1 or SLC15A2 Closed in the default model.

2976. Transport of GluGlu, Extracellular (MAR10805)
   H+ [extracellular] + Glutamyl-Glutamate [extracellular] => H+ [cytosol] + Glutamyl-Glutamate [cytosol]
   Genes: SLC15A1 or SLC15A2 Closed in the default model.

2977. Transport of GluIleLys, Extracellular (MAR10806)
   H+ [extracellular] + Glutamyl-Isoleucyl-Lysine [extracellular] => H+ [cytosol] + Glutamyl-Isoleucyl-Lysine [cytosol]
   Genes: SLC15A1 or SLC15A2 Closed in the default model.

2978. Transport of GluLeu, Extracellular (MAR10807)
   H+ [extracellular] + Glutamyl-Leucine [extracellular] => H+ [cytosol] + Glutamyl-Leucine [cytosol]
   Genes: SLC15A1 or SLC15A2 Closed in the default model.

2979. Transport of GluMet, Extracellular (MAR10808)
   H+ [extracellular] + Glutamyl-Methionine [extracellular] => H+ [cytosol] + Glutamyl-Methionine [cytosol]
   Genes: SLC15A1 or SLC15A2 Closed in the default model.

2980. Transport of GluMetHis, Extracellular (MAR10809)
   H+ [extracellular] + Glutamyl-Methioninyl-Histidine [extracellular] => H+ [cytosol] + Glutamyl-Methioninyl-Histidine [cytosol]
   Genes: SLC15A1 or SLC15A2 Closed in the default model.

2981. Transport of GluThr, Extracellular (MAR10810)
   H+ [extracellular] + Glutamyl-Threonine [extracellular] => H+ [cytosol] + Glutamyl-Threonine [cytosol]
   Genes: SLC15A1 or SLC15A2 Closed in the default model.

2982. Transport of GluThrLys, Extracellular (MAR10811)
   H+ [extracellular] + Glutamyl-Threonyl-Lysine [extracellular] => H+ [cytosol] + Glutamyl-Threonyl-Lysine [cytosol]
   Genes: SLC15A1 or SLC15A2 Closed in the default model.

2983. Transport of GluTrpAla, Extracellular (MAR10812)
   H+ [extracellular] + Glutamyl-Tryptophanyl-Alanine [extracellular] => H+ [cytosol] + Glutamyl-Tryptophanyl-Alanine [cytosol]
   Genes: SLC15A1 or SLC15A2 Closed in the default model.

2984. Transport of GlyHisAsn, Extracellular (MAR10813)
   H+ [extracellular] + Glycyl-Histidyl-Asparagine [extracellular] => H+ [cytosol] + Glycyl-Histidyl-Asparagine [cytosol]
   Genes: SLC15A1 or SLC15A2 Closed in the default model.

2985. Transport of GlyHisLys, Extracellular (MAR10814)
   H+ [extracellular] + Glycyl-Histidyl-Lysine [extracellular] => H+ [cytosol] + Glycyl-Histidyl-Lysine [cytosol]
   Genes: SLC15A1 or SLC15A2 Closed in the default model.

2986. Transport of GlyLysCys, Extracellular (MAR10815)
   H+ [extracellular] + Glycyl-Lysyl-Cysteine [extracellular] => H+ [cytosol] + Glycyl-Lysyl-Cysteine [cytosol]
   Genes: SLC15A1 or SLC15A2 Closed in the default model.

2987. Transport of GlyLysPhe, Extracellular (MAR10816)
   H+ [extracellular] + Glycyl-Lysyl-Phenylalanine [extracellular] => H+ [cytosol] + Glycyl-Lysyl-Phenylalanine [cytosol]
   Genes: SLC15A1 or SLC15A2 Closed in the default model.

2988. Transport of GlytyrLys, Extracellular (MAR10817)
   H+ [extracellular] + Glycyl-Tyrosyl-Lysine [extracellular] => H+ [cytosol] + Glycyl-Tyrosyl-Lysine [cytosol]
   Genes: SLC15A1 or SLC15A2 Closed in the default model.

2989. Transport of GlyValHis, Extracellular (MAR10818)
   H+ [extracellular] + Glycyl-Valyl-Histidine [extracellular] => H+ [cytosol] + Glycyl-Valyl-Histidine [cytosol]
   Genes: SLC15A1 or SLC15A2 Closed in the default model.

2990. Transport of HisArgCys, Extracellular (MAR10819)
   H+ [extracellular] + Histidyl-Arginyl-Cysteine [extracellular] => H+ [cytosol] + Histidyl-Arginyl-Cysteine [cytosol]
   Genes: SLC15A1 or SLC15A2 Closed in the default model.

2991. Transport of HisArgSer, Extracellular (MAR10820)
   H+ [extracellular] + Histidyl-Arginyl-Serine [extracellular] => H+ [cytosol] + Histidyl-Arginyl-Serine [cytosol]
   Genes: SLC15A1 or SLC15A2 Closed in the default model.

2992. Transport of HisAsp, Extracellular (MAR10821)
   H+ [extracellular] + Histidyl-Aspartate [extracellular] => H+ [cytosol] + Histidyl-Aspartate [cytosol]
   Genes: SLC15A1 or SLC15A2 Closed in the default model.

2993. Transport of HisCysCys, Extracellular (MAR10822)
   H+ [extracellular] + Histidyl-Cystyl-Cysteine [extracellular] => H+ [cytosol] + Histidyl-Cystyl-Cysteine [cytosol]
   Genes: SLC15A1 or SLC15A2 Closed in the default model.

2994. Transport of HisGlnAla, Extracellular (MAR10823)
   H+ [extracellular] + Histidyl-Glutaminyl-Alanine [extracellular] => H+ [cytosol] + Histidyl-Glutaminyl-Alanine [cytosol]
   Genes: SLC15A1 or SLC15A2 Closed in the default model.

2995. Transport of HisGlu, Extracellular (MAR10824)
   H+ [extracellular] + Histidyl-Glutamate [extracellular] => H+ [cytosol] + Histidyl-Glutamate [cytosol]
   Genes: SLC15A1 or SLC15A2 Closed in the default model.

2996. Transport of HisGluGln, Extracellular (MAR10825)
   H+ [extracellular] + Histidyl-Glutamyl-Glutamine [extracellular] => H+ [cytosol] + Histidyl-Glutamyl-Glutamine [cytosol]
   Genes: SLC15A1 or SLC15A2 Closed in the default model.

2997. Transport of HisGlyLys, Extracellular (MAR10826)
   H+ [extracellular] + Histidyl-Lysyl-Lysine [extracellular] => H+ [cytosol] + Histidyl-Lysyl-Lysine [cytosol]
   Genes: SLC15A1 or SLC15A2 Closed in the default model.

2998. Transport of HisHisLys, Extracellular (MAR10827)
   H+ [extracellular] + Histidyl-Histidyl-Lysine [extracellular] => H+ [cytosol] + Histidyl-Histidyl-Lysine [cytosol]
   Genes: SLC15A1 or SLC15A2 Closed in the default model.

2999. Transport of HisLysAla, Extracellular (MAR10828)
   H+ [extracellular] + Histidyl-Lysyl-Alanine [extracellular] => H+ [cytosol] + Histidyl-Lysyl-Alanine [cytosol]
   Genes: SLC15A1 or SLC15A2 Closed in the default model.

3000. Transport of HisLysGlu, Extracellular (MAR10829)
   H+ [extracellular] + Histidyl-Lysyl-Glutamate [extracellular] => H+ [cytosol] + Histidyl-Lysyl-Glutamate [cytosol]
   Genes: SLC15A1 or SLC15A2 Closed in the default model.

3001. Transport of HisLysIle, Extracellular (MAR10830)
   H+ [extracellular] + Histidyl-Lysyl-Isoleucine [extracellular] => H+ [cytosol] + Histidyl-Lysyl-Isoleucine [cytosol]
   Genes: SLC15A1 or SLC15A2 Closed in the default model.

3002. Transport of HisLysThr, Extracellular (MAR10831)
   H+ [extracellular] + Histidyl-Lysyl-Threonine [extracellular] => H+ [cytosol] + Histidyl-Lysyl-Threonine [cytosol]
   Genes: SLC15A1 or SLC15A2 Closed in the default model.

3003. Transport of HisLysVal, Extracellular (MAR10832)
   H+ [extracellular] + Histidyl-Lysyl-Valine [extracellular] => H+ [cytosol] + Histidyl-Lysyl-Valine [cytosol]
   Genes: SLC15A1 or SLC15A2 Closed in the default model.

3004. Transport of HisMet, Extracellular (MAR10833)
   H+ [extracellular] + Histidyl-Methionine [extracellular] => H+ [cytosol] + Histidyl-Methionine [cytosol]
   Genes: SLC15A1 or SLC15A2 Closed in the default model.

3005. Transport of HisMetGln, Extracellular (MAR10834)
   H+ [extracellular] + Histidyl-Methionyl-Glutamine [extracellular] => H+ [cytosol] + Histidyl-Methionyl-Glutamine [cytosol]
   Genes: SLC15A1 or SLC15A2 Closed in the default model.

3006. Transport of HisPheArg, Extracellular (MAR10835)
   H+ [extracellular] + Histidyl-Phenylalanyl-Arginine [extracellular] => H+ [cytosol] + Histidyl-Phenylalanyl-Arginine [cytosol]
   Genes: SLC15A1 or SLC15A2 Closed in the default model.

3007. Transport of HisProLys, Extracellular (MAR10836)
   H+ [extracellular] + Histidyl-Prolyl-Lysine [extracellular] => H+ [cytosol] + Histidyl-Prolyl-Lysine [cytosol]
   Genes: SLC15A1 or SLC15A2 Closed in the default model.

3008. Transport of HisTrpHis, Extracellular (MAR10837)
   H+ [extracellular] + Histidyl-Tryptophanyl-Histidine [extracellular] => H+ [cytosol] + Histidyl-Tryptophanyl-Histidine [cytosol]
   Genes: SLC15A1 or SLC15A2 Closed in the default model.

3009. Transport of IleArgIle, Extracellular (MAR10838)
   H+ [extracellular] + Isoleucyl-Arginyl-Isoleucine [extracellular] => H+ [cytosol] + Isoleucyl-Arginyl-Isoleucine [cytosol]
   Genes: SLC15A1 or SLC15A2 Closed in the default model.

3010. Transport of IleAsnHis, Extracellular (MAR10839)
   H+ [extracellular] + Isoleucyl-Asparaginyl-Histidine [extracellular] => H+ [cytosol] + Isoleucyl-Asparaginyl-Histidine [cytosol]
   Genes: SLC15A1 or SLC15A2 Closed in the default model.

3011. Transport of IleAsp, Extracellular (MAR10840)
   H+ [extracellular] + Isolecyl-Aspartate [extracellular] => H+ [cytosol] + Isolecyl-Aspartate [cytosol]
   Genes: SLC15A1 or SLC15A2 Closed in the default model.

3012. Transport of IleGlnGlu, Extracellular (MAR10841)
   H+ [extracellular] + Isolecyl-Glutaminyl-Glutamate [extracellular] => H+ [cytosol] + Isolecyl-Glutaminyl-Glutamate [cytosol]
   Genes: SLC15A1 or SLC15A2 Closed in the default model.

3013. Transport of IleGlyArg, Extracellular (MAR10842)
   H+ [extracellular] + Isolecyl-Glycyl-Arginine [extracellular] => H+ [cytosol] + Isolecyl-Glycyl-Arginine [cytosol]
   Genes: SLC15A1 or SLC15A2 Closed in the default model.

3014. Transport of IleProLys, Extracellular (MAR10843)
   H+ [extracellular] + Isolecyl-Prolyl-Lysine [extracellular] => H+ [cytosol] + Isolecyl-Prolyl-Lysine [cytosol]
   Genes: SLC15A1 or SLC15A2 Closed in the default model.

3015. Transport of IleSerArg, Extracellular (MAR10844)
   H+ [extracellular] + Isolecyl-Seryl-Arginine [extracellular] => H+ [cytosol] + Isolecyl-Seryl-Arginine [cytosol]
   Genes: SLC15A1 or SLC15A2 Closed in the default model.

3016. Transport of IleTrptyr, Extracellular (MAR10845)
   H+ [extracellular] + Isolecyl-Tryptophanyl-Tyrosine [extracellular] => H+ [cytosol] + Isolecyl-Tryptophanyl-Tyrosine [cytosol]
   Genes: SLC15A1 or SLC15A2 Closed in the default model.

3017. Transport of LeuAlaArg, Extracellular (MAR10846)
   H+ [extracellular] + Leucyl-Alanyl-Arginine [extracellular] => H+ [cytosol] + Leucyl-Alanyl-Arginine [cytosol]
   Genes: SLC15A1 or SLC15A2 Closed in the default model.

3018. Transport of LeuAsnAsp, Extracellular (MAR10847)
   H+ [extracellular] + Leucyl-Asparaginyl-Aspartate [extracellular] => H+ [cytosol] + Leucyl-Asparaginyl-Aspartate [cytosol]
   Genes: SLC15A1 or SLC15A2 Closed in the default model.

3019. Transport of LeuAspLys, Extracellular (MAR10848)
   H+ [extracellular] + Leucyl-Aspartyl-Lysine [extracellular] => H+ [cytosol] + Leucyl-Aspartyl-Lysine [cytosol]
   Genes: SLC15A1 or SLC15A2 Closed in the default model.

3020. Transport of LeuLeuTrp, Extracellular (MAR10849)
   H+ [extracellular] + Leucyl-Leucyl-Tryptophan [extracellular] => H+ [cytosol] + Leucyl-Leucyl-Tryptophan [cytosol]
   Genes: SLC15A1 or SLC15A2 Closed in the default model.

3021. Transport of LeuPro, Extracellular (MAR10850)
   H+ [extracellular] + Leucyl-Proline [extracellular] => H+ [cytosol] + Leucyl-Proline [cytosol]
   Genes: SLC15A1 or SLC15A2 Closed in the default model.

3022. Transport of LeuProArg, Extracellular (MAR10851)
   H+ [extracellular] + Leucyl-Prolyl-Arginine [extracellular] => H+ [cytosol] + Leucyl-Prolyl-Arginine [cytosol]
   Genes: SLC15A1 or SLC15A2 Closed in the default model.

3023. Transport of LeuSerTrp, Extracellular (MAR10852)
   H+ [extracellular] + Leucyl-Seryl-Tryptophan [extracellular] => H+ [cytosol] + Leucyl-Seryl-Tryptophan [cytosol]
   Genes: SLC15A1 or SLC15A2 Closed in the default model.

3024. Transport of LeuTrp, Extracellular (MAR10853)
   H+ [extracellular] + Leucyl-Tryptophan [extracellular] => H+ [cytosol] + Leucyl-Tryptophan [cytosol]
   Genes: SLC15A1 or SLC15A2 Closed in the default model.

3025. Transport of LeuTrpArg, Extracellular (MAR10854)
   H+ [extracellular] + Leucyl-Tryptophanyl-Arginine [extracellular] => H+ [cytosol] + Leucyl-Tryptophanyl-Arginine [cytosol]
   Genes: SLC15A1 or SLC15A2 Closed in the default model.

3026. Transport of Leutyrtyr, Extracellular (MAR10855)
   H+ [extracellular] + Leucyl-Tyrosyl-Tyrosine [extracellular] => H+ [cytosol] + Leucyl-Tyrosyl-Tyrosine [cytosol]
   Genes: SLC15A1 or SLC15A2 Closed in the default model.

3027. Transport of LeuVal, Extracellular (MAR10856)
   H+ [extracellular] + Leucyl-Valine [extracellular] => H+ [cytosol] + Leucyl-Valine [cytosol]
   Genes: SLC15A1 or SLC15A2 Closed in the default model.

3028. Transport of LysArgLeu, Extracellular (MAR10857)
   H+ [extracellular] + Lysyl-Arginyl-Leucine [extracellular] => H+ [cytosol] + Lysyl-Arginyl-Leucine [cytosol]
   Genes: SLC15A1 or SLC15A2 Closed in the default model.

3029. Transport of LysCysHis, Extracellular (MAR10858)
   H+ [extracellular] + Lysyl-Cysteinyl-Histidine [extracellular] => H+ [cytosol] + Lysyl-Cysteinyl-Histidine [cytosol]
   Genes: SLC15A1 or SLC15A2 Closed in the default model.

3030. Transport of LysGlnPhe, Extracellular (MAR10859)
   H+ [extracellular] + Lysyl-Glutaminyl-Phenylalanine [extracellular] => H+ [cytosol] + Lysyl-Glutaminyl-Phenylalanine [cytosol]
   Genes: SLC15A1 or SLC15A2 Closed in the default model.

3031. Transport of LysGluGlu, Extracellular (MAR10860)
   H+ [extracellular] + Lysyl-Glutamyl-Glutamate [extracellular] => H+ [cytosol] + Lysyl-Glutamyl-Glutamate [cytosol]
   Genes: SLC15A1 or SLC15A2 Closed in the default model.

3032. Transport of LysLysLys, Extracellular (MAR10861)
   H+ [extracellular] + Lysyl-Lysyl-Lysine [extracellular] => H+ [cytosol] + Lysyl-Lysyl-Lysine [cytosol]
   Genes: SLC15A1 or SLC15A2 Closed in the default model.

3033. Transport of LysPheIle, Extracellular (MAR10862)
   H+ [extracellular] + Lysyl-Phenylalanyl-Isoleucine [extracellular] => H+ [cytosol] + Lysyl-Phenylalanyl-Isoleucine [cytosol]
   Genes: SLC15A1 or SLC15A2 Closed in the default model.

3034. Transport of LysTrpArg, Extracellular (MAR10863)
   H+ [extracellular] + Lysyl-Tryptophanyl-Arginine [extracellular] => H+ [cytosol] + Lysyl-Tryptophanyl-Arginine [cytosol]
   Genes: SLC15A1 or SLC15A2 Closed in the default model.

3035. Transport of LystyrIle, Extracellular (MAR10864)
   H+ [extracellular] + Lysyl-Tyrosyl-Isoleucine [extracellular] => H+ [cytosol] + Lysyl-Tyrosyl-Isoleucine [cytosol]
   Genes: SLC15A1 or SLC15A2 Closed in the default model.

3036. Transport of LysValPhe, Extracellular (MAR10865)
   H+ [extracellular] + Lysyl-Valyl-Phenylalanine [extracellular] => H+ [cytosol] + Lysyl-Valyl-Phenylalanine [cytosol]
   Genes: SLC15A1 or SLC15A2 Closed in the default model.

3037. Transport of LysValTrp, Extracellular (MAR10866)
   H+ [extracellular] + Lysyl-Valyl-Tryptophan [extracellular] => H+ [cytosol] + Lysyl-Valyl-Tryptophan [cytosol]
   Genes: SLC15A1 or SLC15A2 Closed in the default model.

3038. Transport of MetArgLeu, Extracellular (MAR10867)
   H+ [extracellular] + Methionyl-Arginyl-Leucine [extracellular] => H+ [cytosol] + Methionyl-Arginyl-Leucine [cytosol]
   Genes: SLC15A1 or SLC15A2 Closed in the default model.

3039. Transport of MetAsntyr, Extracellular (MAR10868)
   H+ [extracellular] + Methionyl-Asparaginyl-Tyrosine [extracellular] => H+ [cytosol] + Methionyl-Asparaginyl-Tyrosine [cytosol]
   Genes: SLC15A1 or SLC15A2 Closed in the default model.

3040. Transport of MetGlntyr, Extracellular (MAR10869)
   H+ [extracellular] + Methionyl-Glutaminyl-Tyrosine [extracellular] => H+ [cytosol] + Methionyl-Glutaminyl-Tyrosine [cytosol]
   Genes: SLC15A1 or SLC15A2 Closed in the default model.

3041. Transport of MetGlyArg, Extracellular (MAR10870)
   H+ [extracellular] + Methionyl-Glycyl-Arginine [extracellular] => H+ [cytosol] + Methionyl-Glycyl-Arginine [cytosol]
   Genes: SLC15A1 or SLC15A2 Closed in the default model.

3042. Transport of MetHisLys, Extracellular (MAR10871)
   H+ [extracellular] + Methionyl-Histidyl-Lysine [extracellular] => H+ [cytosol] + Methionyl-Histidyl-Lysine [cytosol]
   Genes: SLC15A1 or SLC15A2 Closed in the default model.

3043. Transport of MetMetIle, Extracellular (MAR10872)
   H+ [extracellular] + Methionyl-Methionyl-Isoleucine [extracellular] => H+ [cytosol] + Methionyl-Methionyl-Isoleucine [cytosol]
   Genes: SLC15A1 or SLC15A2 Closed in the default model.

3044. Transport of MetPheArg, Extracellular (MAR10873)
   H+ [extracellular] + Methionyl-Phenylalanyl-Arginine [extracellular] => H+ [cytosol] + Methionyl-Phenylalanyl-Arginine [cytosol]
   Genes: SLC15A1 or SLC15A2 Closed in the default model.

3045. Transport of MetTrpPhe, Extracellular (MAR10874)
   H+ [extracellular] + Methionyl-Tryptophanyl-Phenylalanine [extracellular] => H+ [cytosol] + Methionyl-Tryptophanyl-Phenylalanine [cytosol]
   Genes: SLC15A1 or SLC15A2 Closed in the default model.